Cardiolipin Biosynthesis CL(22:5(4Z,7Z,10Z,13Z,16Z)/20:5(5Z,8Z,11Z,14Z,17Z)/20:2(11Z,14Z)/22:5(4Z,7Z,10Z,13Z,16Z)) (SMP0252365)

Organism: Homo sapiens
Category: Metabolite Pathway / Metabolic

Reactions among these elements:
1. Dihydroxyacetone phosphate + NADH => Glycerol 3-phosphate + NAD; catalysed by Glycerol-3-phosphate dehydrogenase [NAD(+)], cytoplasmic (GPD1)
2. Osbondoyl-CoA + Glycerol 3-phosphate => Coenzyme A + LysoPA(22:5(4Z,7Z,10Z,13Z,16Z)/0:0); catalysed by Glycerol-3-phosphate acyltransferase (GPAM)

Proteins:
Glycerol-3-phosphate dehydrogenase [NAD(+)], cytoplasmic (GPD1, P21695); 1-Acyl-sn-glycerol-3-phosphate acyltransferase epsilon (AGPAT5, Q9NUQ2); Phosphatidate cytidylyltransferase 2 (CDS2, O95674); CDP-diacylglycerol--glycerol-3-phosphate 3-phosphatidyltransferase, mitochondrial (PGS1, Q32NB8); Phosphatidylglycerophosphatase and protein-tyrosine phosphatase 1 (PTPMT1, Q8WUK0); Cardiolipin synthase (CRLS1, Q9UJA2); Glycerol-3-phosphate acyltransferase

Genes in the diagram:
GPAM

Metabolites:
Coenzyme A; Cytidine monophosphate; Cytidine triphosphate; Dihydroxyacetone phosphate; Eicosapentaenoyl-CoA; Glycerol 3-phosphate; Hydrogen Ion; LysoPA(22:5(4Z,7Z,10Z,13Z,16Z)/0:0); NAD; NADH; Osbondoyl-CoA; PA(22:5(4Z,7Z,10Z,13Z,16Z)/20:5(5Z,8Z,11Z,14Z,17Z)); PG(16:0/16:0); Phosphate; Pyrophosphate; Water

Summary:
Cardiolipin (CL) is an important component of the inner mitochondrial membrane where it constitutes about 20% of the total lipid composition. It is essential for the optimal function of numerous enzymes that are involved in mitochondrial energy metabolism (Wikipedia). Cardiolipin biosynthesis occurs mainly in the mitochondria, but there also exists an alternative synthesis route for CDP-diacylglycerol that takes place in the endoplasmic reticulum. This second route may supplement this pathway. All membrane-localized enzymes are coloured dark green in the image. First, dihydroxyacetone phosphate (or glycerone phosphate) from glycolysis is used by the cytosolic enzyme glycerol-3-phosphate dehydrogenase [NAD(+)] to synthesize sn-glycerol 3-phosphate. Second, the mitochondrial outer membrane enzyme glycerol-3-phosphate acyltransferase esterifies an acyl-group to the sn-1 position of sn-glycerol 3-phosphate to form 1-acyl-sn-glycerol 3-phosphate (lysophosphatidic acid or LPA). Third, the enzyme 1-acyl-sn-glycerol-3-phosphate acyltransferase converts LPA into phosphatidic acid (PA or 1,2-diacyl-sn-glycerol 3-phosphate) by esterifying an acyl-group to the sn-2 position of the glycerol backbone. PA is then transferred to the inner mitochondrial membrane to continue cardiolipin synthesis. Fourth, magnesium-dependent phosphatidate cytidylyltransferase catalyzes the conversion of PA into CDP-diacylglycerol. Fifth, CDP-diacylglycerol--glycerol-3-phosphate 3-phosphatidyltransferase synthesizes phosphatidylglycerophosphate (PGP). Sixth, phosphatidylglycerophosphatase and protein-tyrosine phosphatase dephosphorylates PGP to form phosphatidylglycerol (PG). Last, cardiolipin synthase catalyzes the synthesis of cardiolipin by transferring a phosphatidyl group from a second CDP-diacylglycerol to PG. It requires a divalent metal cation cofactor.

References:
PMID 16678169, PMID 21173190, PMID 22409430, PMID 18238778, PMID 16460752, PMID 24549054, PMID 7772607, PMID 14702039, PMID 17974005